Path2Models BMID000000141805: genome-scale metabolic model of Streptococcus agalactiae serotype V (strain ATCC BAA-611 / 2603 V/R)
Generated automatically from KEGG and MetaCyc with the SuBliMinaL Toolbox for the Path2Models project (PMID 24180668). The file also holds 1332 placeholder transport steps without genes, one for each metabolite, which are not listed.

The model has 1295 reactions, 2604 metabolites and 857 genes. Metabolites by compartment: intracellular 1286, extracellular 1285, biomass 33.
The model assigns no subsystems; reactions are grouped by the KEGG pathway of their KEGG reaction, so a group may be only a fragment of its pathway. Arrows are two-way because the pipeline did not curate directions.

Subsystems (reactions, genes):
- Reactions with no subsystem: 507, 262
- Purine metabolism: 94, 101
- Pyrimidine metabolism: 74, 77
- Glycolysis / Gluconeogenesis: 45, 52
- Fatty acid biosynthesis: 43, 12
- Amino sugar and nucleotide sugar metabolism: 35, 50
- Pyruvate metabolism: 31, 36
- Pentose phosphate pathway: 28, 44
- Glycine, serine and threonine metabolism: 26, 34
- One carbon pool by folate: 26, 21
- Alanine, aspartate and glutamate metabolism: 25, 37
- Aminoacyl-tRNA biosynthesis: 25, 49
- Methane metabolism: 24, 39
- Arginine and proline metabolism: 24, 34
- Cysteine and methionine metabolism: 24, 28
- Folate biosynthesis: 22, 13
- Carbon fixation in photosynthetic organisms: 20, 31
- Starch and sucrose metabolism: 20, 24
- Galactose metabolism: 19, 28
- Phenylalanine, tyrosine and tryptophan biosynthesis: 19, 19
- Butanoate metabolism: 18, 19
- Pantothenate and CoA biosynthesis: 18, 20
- Carbon fixation pathways in prokaryotes: 18, 28
- Nicotinate and nicotinamide metabolism: 18, 15
- Citrate cycle (TCA cycle): 17, 10
- Glyoxylate and dicarboxylate metabolism: 17, 12
- Peptidoglycan biosynthesis: 17, 26
- Fructose and mannose metabolism: 15, 25
- Terpenoid backbone biosynthesis: 15, 19
- Valine, leucine and isoleucine degradation: 13, 8
- Glycerolipid metabolism: 13, 22
- Glycerophospholipid metabolism: 13, 18
- Pentose and glucuronate interconversions: 12, 15
- Valine, leucine and isoleucine biosynthesis: 12, 5
- Thiamine metabolism: 12, 13
- Phenylalanine metabolism: 11, 10
- Riboflavin metabolism: 11, 11
- Biotin metabolism: 11, 7
- Benzoate degradation: 9, 9
- Nitrogen metabolism: 8, 8
- Streptomycin biosynthesis: 8, 12
- Porphyrin and chlorophyll metabolism: 8, 6
- Tyrosine metabolism: 7, 10
- Lysine biosynthesis: 7, 11
- Selenocompound metabolism: 7, 8
- Glutathione metabolism: 7, 5
- Vitamin B6 metabolism: 7, 2
- Ascorbate and aldarate metabolism: 6, 14
- D-Glutamine and D-glutamate metabolism: 6, 13
- Propanoate metabolism: 6, 12
- Inositol phosphate metabolism: 5, 4
- Biosynthesis of unsaturated fatty acids: 5, 6
- Aminobenzoate degradation: 5, 5
- Fatty acid degradation: 5, 7
- Tryptophan metabolism: 5, 5
- Ubiquinone and other terpenoid-quinone biosynthesis: 4, 1
- Taurine and hypotaurine metabolism: 4, 7
- Polyketide sugar unit biosynthesis: 4, 8
- Polycyclic aromatic hydrocarbon degradation: 4, 2
- Cyanoamino acid metabolism: 3, 6
- Glucosinolate biosynthesis: 3, 3
- D-Alanine metabolism: 3, 8
- Biosynthesis of siderophore group nonribosomal peptides: 3, 3
- alpha-Linolenic acid metabolism: 3, 1
- Sulfur metabolism: 2, 4
- C5-Branched dibasic acid metabolism: 2, 4
- Styrene degradation: 2, 3
- Dioxin degradation: 2, 3
- Xylene degradation: 2, 3
- Phosphonate and phosphinate metabolism: 2, 2
- Chloroalkane and chloroalkene degradation: 2, 3
- Naphthalene degradation: 2, 3
- Lipoic acid metabolism: 2, 4
- Lysine degradation: 2, 1
- Retinol metabolism: 2, 2
- Synthesis and degradation of ketone bodies: 1, 1
- Caprolactam degradation: 1, 1
- Butirosin and neomycin biosynthesis: 1, 1
- Biosynthesis of vancomycin group antibiotics: 1, 2
- Tetracycline biosynthesis: 1, 4
- Aflatoxin biosynthesis: 1, 4
- Zeatin biosynthesis: 1, 1
- Glycosaminoglycan degradation: 1, 1
- Biosynthesis of ansamycins: 1, 3
- Ethylbenzene degradation: 1, 2
- Fatty acid elongation: 1, 1
- beta-Alanine metabolism: 1, 1
- Benzoxazinoid biosynthesis: 1, 0
- Lipopolysaccharide biosynthesis: 1, 1
- Tropane, piperidine and pyridine alkaloid biosynthesis: 1, 2
- Novobiocin biosynthesis: 1, 0
- Isoquinoline alkaloid biosynthesis: 1, 0

Biomass reaction BIOMASS_REACTION: glycine + L-tyrosine zwitterion + L-aspartate(1-) + L-lysinium(1+) + L-threonine zwitterion + L-isoleucine zwitterion + L-leucine zwitterion + L-valine zwitterion + L-argininium(1+) + L-asparagine zwitterion + glutamate(1-) + L-glutamine zwitterion + L-proline + L-histidine zwitterion + L-alanine zwitterion + L-serine + L-cysteine zwitterion + L-methionine zwitterion + L-phenylalanine + L-tryptophan zwitterion + AMP + GMP(3-) + CMP + UMP(2-) + dAMP + dGMP(2-) + dCMP(2-) + dTMP + glycogen + ATP => ADP + phosphate + biomass